iLJ478 (SBRG/bigg_models_data): Methionine Metabolism
Organism: Thermotoga maritima MSB8
14 reactions and 11 genes.

1. adenosylhomocysteinase
   S-Adenosyl-L-homocysteine + H2O ⇌ Adenosine + L-Homocysteine  (cytosol)
   Genes: TM_0172

2. methionine synthase, EC 2.1.1.13
   5-Methyltetrahydrofolate + L-Homocysteine → H+ + L-Methionine + 5,6,7,8-Tetrahydrofolate  (cytosol)
   Genes: (TM_0268 or TM_0269) or TM_1286

3. methionine adenosyltransferase, EC 2.5.1.6
   ATP + H2O + L-Methionine → S-Adenosyl-L-methionine + Phosphate + Diphosphate  (cytosol)
   Genes: TM_1658

4. adenosylmethionine decarboxylase, EC 4.1.1.50
   S-Adenosyl-L-methionine + H+ → S-Adenosylmethioninamine + CO2  (cytosol)
   Genes: TM_0655

5. 5-methyltetrahydropteroyltriglutamate-homocysteine S-methyltransferase
   5-Methyltetrahydropteroyltri-L-glutamate + L-Homocysteine → L-Methionine + Tetrahydropteroyltri-L-glutamate  (cytosol)
   Genes: TM_1286

6. O-succinylhomoserine lyase (H2S), EC 2.5.1.-, 2.5.1.48
   Hydrogen sulfide + O-Succinyl-L-homoserine ⇌ H+ + L-Homocysteine + Succinate  (cytosol)
   Genes: TM_1270

7. O-succinylhomoserine lyase (elimination), reversible, EC 2.5.1.48, 4.2.99.9, 4.3.1
   H2O + O-Succinyl-L-homoserine ⇌ 2-Oxobutanoate + H+ + Ammonium + Succinate  (cytosol)
   Genes: TM_1270

8. S-adenosylhomocysteine nucleosidase reversible, EC 3.2.2.9
   S-Adenosyl-L-homocysteine + H2O ⇌ Adenine + S-Ribosyl-L-homocysteine  (cytosol)
   Genes: TM_1129

9. homoserine O-trans-acetylase, EC 2.3.1.31
   Acetyl-CoA + L-Homoserine ⇌ O-Acetyl-L-homoserine + Coenzyme A  (cytosol)
   Genes: TM_0881

10. O-acetylhomoserine (thiol)-lyase, EC 2.5.1.49
   O-Acetyl-L-homoserine + Hydrogen sulfide → Acetate + H+ + L-Homocysteine  (cytosol)
   Genes: TM_0882

11. metb1 (rev)
   O-Acetyl-L-homoserine + L-Cysteine ⇌ Acetate + L-Cystathionine + H+  (cytosol)
   Genes: TM_1270

12. methylthioadenosine nucleosidase, EC 3.2.2.16, 3.2.2.9
   5-Methylthioadenosine + H2O → 5-Methylthio-D-ribose + Adenine  (cytosol)
   Genes: TM_1129

13. 5-methylthioribose-1-phosphate isomerase irreversible
   5-Methylthio-5-deoxy-D-ribose 1-phosphate → 5-Methylthio-5-deoxy-D-ribulose 1-phosphate  (cytosol)
   Genes: TM_0911

14. O-succinylhomoserine lyase (L-cysteine), EC 2.5.1.48
   L-Cysteine + O-Succinyl-L-homoserine → L-Cystathionine + H+ + Succinate  (cytosol)
   Genes: TM_1270 or TM_0882

Genes: TM_0655, TM_0172, TM_1129, TM_0882, TM_0881, TM_1658, TM_1270, TM_0268, TM_0269, TM_1286, TM_0911